One subsystem of Frondihabitans sp. Leaf304 (dtriadis/ModelSEEDpy), a genome-scale metabolic model of Frondihabitans sp. Leaf304: 20 reactions and 18 genes.
The model file names no subsystems; reactions are grouped by the subsystem or pathway that their identifiers have in BiGG, VMH, KEGG or MetaCyc, so a group may be only a fragment of its pathway.

1. L-arogenate:NADP+ oxidoreductase, EC 1.3.1.78, 1.3.1.79
   NADP + Pretyrosine → NADPH + CO2 + L-Tyrosine  (cytosol)
   Genes: ASF54_RS00065

2. ATP:shikimate 3-phosphotransferase, EC 2.7.1.71
   ATP + Shikimate → ADP + H+ + 3-phosphoshikimate  (cytosol)
   Genes: ASF54_RS01545

3. Phosphoenolpyruvate:3-phosphoshikimate 5-O-(1-carboxyvinyl)-transferase, EC 2.5.1.19
   Phosphoenolpyruvate + 3-phosphoshikimate ⇌ Phosphate + 5-O--1-Carboxyvinyl-3-phosphoshikimate  (cytosol)
   Genes: ASF54_RS03105

4. 5-O-(1-Carboxyvinyl)-3-phosphoshikimate phosphate-lyase (chorismate-forming), EC 4.2.3.5
   5-O--1-Carboxyvinyl-3-phosphoshikimate → Phosphate + Chorismate  (cytosol)
   Genes: ASF54_RS01550

5. Chorismate pyruvate-lyase (amino-accepting), EC 4.1.3.27
   L-Glutamine + Chorismate → Pyruvate + L-Glutamate + H+ + Anthranilate  (cytosol)
   Genes: ASF54_RS01370 and ASF54_RS13800

6. N-(5-Phospho-D-ribosyl)anthranilate:pyrophosphate phosphoribosyl-transferase, EC 2.4.2.18
   Anthranilate + PRPP → PPi + H+ + N-5-phosphoribosyl-anthranilate  (cytosol)
   Genes: ASF54_RS00745

7. N-(5-Phospho-beta-D-ribosyl)anthranilate ketol-isomerase, EC 5.3.1.24
   N-5-phosphoribosyl-anthranilate → 1-(2-carboxyphenylamino)-1-deoxyribulose 5-phosphate  (cytosol)

8. 1-(2-Carboxyphenylamino)-1-deoxy-D-ribulose-5-phosphate carboxy-lyase(cyclizing), EC 4.1.1.48
   H+ + 1-(2-carboxyphenylamino)-1-deoxyribulose 5-phosphate → H2O + CO2 + Indoleglycerol phosphate  (cytosol)
   Genes: ASF54_RS01355

9. (1S,2R)-1-C-(indol-3-yl)glycerol 3-phosphate D-glyceraldehyde-3-phosphate-lyase, EC 4.1.2.8, 4.2.1.20
   Indoleglycerol phosphate ⇌ Glyceraldehyde3-phosphate + indol  (cytosol)
   Genes: ASF54_RS01350 and ASF54_RS01345

10. L-serine hydro-lyase (adding indole; L-tryptophan-forming), EC 4.2.1.122, 4.2.1.20
   L-Serine + indol → H2O + L-Tryptophan  (cytosol)
   Genes: ASF54_RS01350 and ASF54_RS01345

11. Chorismate pyruvatemutase, EC 5.4.99.5
   Chorismate → Prephenate  (cytosol)
   Genes: ASF54_RS08505 or ASF54_RS08970

12. Prephenate:NAD+ oxidoreductase(decarboxylating), EC 1.3.1.12
   NAD + Prephenate → NADH + CO2 + p-hydroxyphenylpyruvate  (cytosol)
   Genes: ASF54_RS03105

13. prephenate hydro-lyase (decarboxylating; phenylpyruvate-forming), EC 4.2.1.51, 4.2.1.91
   H+ + Prephenate → H2O + CO2 + Phenylpyruvate  (cytosol)
   Genes: ASF54_RS08505 or ASF54_RS08970

14. L-arogenate:2-oxoglutarate aminotransferase, EC 2.6.1.57, 2.6.1.78
   Oxaloacetate + Pretyrosine ⇌ L-Aspartate + Prephenate  (cytosol)
   Genes: ASF54_RS09880

15. chorismate pyruvate-lyase (amino-accepting; anthranilate-forming), EC 4.1.3.27
   NH3 + Chorismate → H2O + Pyruvate + H+ + Anthranilate  (cytosol)
   Genes: ASF54_RS01370 and ASF54_RS13800

16. Shikimate:NADP+ 3-oxidoreductase, EC 1.1.1.25, 1.1.1.282
   NADP + Shikimate ⇌ NADPH + H+ + 3-Dehydroshikimate  (cytosol)
   Genes: ASF54_RS06490

17. Phosphoenolpyruvate:D-erythrose-4-phosphate C-(1-carboxyvinyl)transferase (phosphate hydrolysing, 2-carboxy-2-oxoethyl-forming), EC 2.5.1.54, 4.1.2.15
   H2O + Phosphoenolpyruvate + D-Erythrose4-phosphate → Phosphate + DAHP  (cytosol)
   Genes: ASF54_RS00550

18. 2-Dehydro-3-deoxy-D-arabino-heptonate 7-phosphate phosphate-lyase (cyclyzing), EC 4.2.3.4
   DAHP → Phosphate + 5-Dehydroquinate  (cytosol)
   Genes: ASF54_RS01540

19. 3-Dehydroquinate hydro-lyase, EC 4.2.1.10
   5-Dehydroquinate → H2O + 3-Dehydroshikimate  (cytosol)
   Genes: ASF54_RS06495 or ASF54_RS01535

20. L-arogenate:NAD+ oxidoreductase, EC 1.3.1.43, 1.3.1.79
   NAD + Pretyrosine → NADH + CO2 + L-Tyrosine  (cytosol)
   Genes: ASF54_RS00065

Subsystem: Phenylalanine, tyrosine and tryptophan biosynthesis